Vitamin A metabolism in Bacillus cereus W
Subsystem of AGORA2 Bacillus cereus W, a genome-scale metabolic model of Bacillus cereus W, version 2.01. It holds 4 reactions and 10 genes.

reaction | equation | compartment | EC | gene rule | PMID
Retinol Dehydrogenase (All-Trans) | NAD+ + All-trans-Retinol <=> H+ + NADH + All-trans-Retinal | cytosol | 1.1.1.1, 1.1.1.105 | BCW_RS12410 or WP_000902295.1 or BCW_RS10070 or WP_000437345.1 or WP_000645283.1 or BCW_RS03435 or WP_000644533.1 | -
Retinol Isomerase (11-Cis) | All-trans-Retinol <=> 11-cis-retinol | cytosol | 5.2.1.7 | WP_001231038.1 | -
Long-Chain-Alcohol O-Fatty-Acyltransferase | Palmitoyl-CoA (n-C16:0CoA) + 11-cis-retinol <=> 11-Cis-Retinyl-Palmitate + CoA | cytosol | 2.3.1.75, 2.3.1.76, 2.3.1.135 | BCW_RS23830 or WP_000067215.1 | -
Acyl-CoA:retinol O-acyltransferase | Acyl coenzyme A + All-trans-Retinol <=> Retinyl Ester + CoA + H+ | cytosol | - | WP_000067215.1 or BCW_RS23830 | -

Genes: BCW_RS23830, WP_000067215.1, BCW_RS12410, WP_000902295.1, BCW_RS10070, WP_000437345.1, WP_000645283.1, BCW_RS03435, WP_000644533.1, WP_001231038.1